blankName (kaist-sbml/BtaSBML2964): Transport reactions (part 11 of 19)
Organism: Homo sapiens
4054 reactions and 575 genes.

2098. MAR07763
   H2O2 [cytosol] ⇌ H2O2 [nucleus]

2099. MAR07764
   Pi [cytosol] ⇌ Pi [nucleus]

2100. MAR07765
   SAM [cytosol] ⇌ SAM [nucleus]

2101. MAR07767
   SAH [cytosol] ⇌ SAH [nucleus]

2102. MAR07773
   NAD+ [cytosol] ⇌ NAD+ [nucleus]

2103. MAR07786
   ATP [cytosol] ⇌ ATP [nucleus]

2104. MAR07792
   GTP [cytosol] ⇌ GTP [nucleus]

2105. MAR07795
   ITP [cytosol] ⇌ ITP [nucleus]

2106. MAR07796
   UTP [cytosol] ⇌ UTP [nucleus]
   Genes: (NUP160 and NUP133 and NUP37 and NUP98 and NUP107 and NUP43 and NUP85) or NUP50 or NUP188 or NUP93 or NUP88 or NUP155 or NUP153 or NUP214 or NUP210 or NUP42 or NUP54 or NUP58 or NUP210L or RANBP2 or NUP205 or NUP35 or NUP62 or LENG9

2107. MAR07855
   dITP [cytosol] ⇌ dITP [nucleus]

2108. MAR07857
   dTTP [cytosol] ⇌ dTTP [nucleus]

2109. MAR07860
   dCTP [cytosol] ⇌ dCTP [nucleus]

2110. MAR07861
   dATP [cytosol] ⇌ dATP [nucleus]

2111. MAR07862
   dGTP [cytosol] ⇌ dGTP [nucleus]

2112. MAR07877
   dIDP [cytosol] ⇌ dIDP [nucleus]

2113. MAR08028
   [protein]-N6,N6,N6-trimethyl-L-lysine [nucleus] → [protein]-N6,N6,N6-trimethyl-L-lysine [endoplasmic reticulum]

2114. MAR08082
   cGMP [cytosol] ⇌ cGMP [nucleus]

2115. MAR08412
   O2- [cytosol] ⇌ O2- [nucleus]

2116. MAR08789
   nicotinamide D-ribonucleotide [cytosol] ⇌ nicotinamide D-ribonucleotide [nucleus]

2117. MAR08837
   phosphatidylinositol-4,5-bisphosphate [cytosol] ⇌ phosphatidylinositol-4,5-bisphosphate [nucleus]

2118. MAR08838
   1-phosphatidyl-1D-myo-inositol-4-phosphate [cytosol] ⇌ 1-phosphatidyl-1D-myo-inositol-4-phosphate [nucleus]

2119. MAR08839
   1D-myo-inositol-1,3,4,5,6-pentakisphosphate [cytosol] ⇌ 1D-myo-inositol-1,3,4,5,6-pentakisphosphate [nucleus]

2120. MAR08840
   1D-myo-inositol-1,3,4,6-tetrakisphosphate [cytosol] ⇌ 1D-myo-inositol-1,3,4,6-tetrakisphosphate [nucleus]

2121. MAR08841
   1D-myo-inositol-1,4-bisphosphate [cytosol] ⇌ 1D-myo-inositol-1,4-bisphosphate [nucleus]

2122. MAR08842
   inositol-1-phosphate [cytosol] ⇌ inositol-1-phosphate [nucleus]

2123. MAR08843
   myo-inositol-hexakisphosphate [cytosol] ⇌ myo-inositol-hexakisphosphate [nucleus]

2124. MAR08844
   1D-myo-inositol-bisdiphosphate-tetrakisphosphate [cytosol] ⇌ 1D-myo-inositol-bisdiphosphate-tetrakisphosphate [nucleus]

2125. MAR08845
   triphosphate [cytosol] ⇌ triphosphate [nucleus]

2126. MAR08909
   IDP [cytosol] ⇌ IDP [nucleus]

2127. MAR09673
   tetrahydrobiopterin [nucleus] ⇌ tetrahydrobiopterin [cytosol]

2128. Transport of 5,6,7,8-Tetrahydrobiopterin (MAR10489)
   tetrahydrobiopterin [cytosol] ⇌ tetrahydrobiopterin [extracellular]
   Evidence: PMID 24870542

2129. MAR09674
   1,2-diacylglycerol-LD-TAG pool [nucleus] → 1,2-diacylglycerol-LD-TAG pool [cytosol]

2130. Diacylglycerol Transport (MAR00142), EC 2.7.1.107
   1,2-diacylglycerol-LD-TAG pool [extracellular] ⇌ 1,2-diacylglycerol-LD-TAG pool [cytosol]

2131. MAR08638
   se-adenosylselenomethionine [cytosol] ⇌ se-adenosylselenomethionine [nucleus]

2132. MAR08642
   se-adenosyl-L-selenohomocysteine [cytosol] ⇌ se-adenosyl-L-selenohomocysteine [nucleus]

2133. MAR04314
   D-glucitol [cytosol] ⇌ D-glucitol [lysosome]
   Genes: ARCN1 or COPE or COPA or COPB1 or COPG1 or COPB2

2134. MAR09016
   NADPH [cytosol] → NADPH [lysosome]

2135. MAR09018
   ADP [cytosol] → ADP [lysosome]

2136. MAR00791
   D-galactosyl-N-acylsphingosine [cytosol] ⇌ D-galactosyl-N-acylsphingosine [lysosome]

2137. MAR00796
   SM pool [cytosol] ⇌ SM pool [lysosome]

2138. MAR05249
   SM pool [lysosome] → SM pool [endoplasmic reticulum]

2139. MAR00771
   SM pool [cytosol] ⇌ SM pool [endoplasmic reticulum]

2140. MAR00798
   sphingosine [cytosol] ⇌ sphingosine [lysosome]

2141. MAR00802
   globotriaosylceramide [cytosol] ⇌ globotriaosylceramide [lysosome]

2142. MAR00831
   GM1 [cytosol] ⇌ GM1 [lysosome]

2143. MAR00913
   psychosine [cytosol] ⇌ psychosine [lysosome]

2144. MAR00929
   PAPS [cytosol] ⇌ PAPS [lysosome]

2145. MAR02040
   estrone [cytosol] ⇌ estrone [lysosome]

2146. MAR02087
   4-hydroxy-17beta-estradiol [cytosol] ⇌ 4-hydroxy-17beta-estradiol [lysosome]

2147. MAR02090
   17beta-estradiol-3,4-semiquinone [cytosol] ⇌ 17beta-estradiol-3,4-semiquinone [lysosome]

2148. MAR02101
   17beta-estradiol-2,3-semiquinone [cytosol] ⇌ 17beta-estradiol-2,3-semiquinone [lysosome]

2149. MAR03987
   chitobiose [extracellular] → chitobiose [lysosome]
   Evidence: PMID 17267599

2150. MAR04887
   H2O [cytosol] → H2O [lysosome]
   Evidence: PMID 3888072, 4684694

2151. MAR04903
   O2 [cytosol] ⇌ O2 [lysosome]

2152. ATP:ADP phosphatransferase (MAR04907)
   ADP [lysosome] + ATP [cytosol] → ADP [cytosol] + ATP [lysosome]
   Genes: NME3 or NME4 or NME5 or NME7 or AK9 or NME6 or NME1 or NME2
   Evidence: PMID 1459, 18406340, 8132483, 14598172

2153. MAR04962
   N-acetylglucosamine [lysosome] → N-acetylglucosamine [cytosol]
   Evidence: PMID 3988731, 6706970, 7050120

2154. MAR04960
   N-acetylglucosamine [cytosol] ⇌ N-acetylglucosamine [endoplasmic reticulum]
   Evidence: PMID 3988731, 6706970, 7050120

2155. MAR04961
   N-acetylglucosamine [lysosome] ⇌ N-acetylglucosamine [endoplasmic reticulum]
   Evidence: PMID 3988731, 6706970, 7050120

2156. MAR05047
   Pi [lysosome] → Pi [cytosol]
   Genes: SLC25A19
   Evidence: PMID 8691743

2157. MAR05048
   arginine [lysosome] → arginine [cytosol]
   Genes: SLC36A1
   Evidence: PMID 17466261, 7718542, 10049700, 10072483, 10391915, 10574970, 11004451, 11311135, 11389679, 11557028, 11564694, 11742812, 11827462, 12117417, 12824232, 14574404, 14770310, 7690540, 9751058, 9759917, 12883891, 16288981, 1904693, 4424190, 6432599, 9868191, 15465786, 16082501

2158. MAR05049
   asparagine [lysosome] → asparagine [cytosol]
   Genes: SLC36A1
   Evidence: PMID 11452978

2159. MAR05050
   aspartate [lysosome] → aspartate [cytosol]
   Genes: SLC36A1

2160. MAR05051
   cysteine [lysosome] → cysteine [cytosol]
   Genes: SLC36A1
   Evidence: PMID 911815

2161. MAR05052
   glutamine [lysosome] → glutamine [cytosol]
   Genes: SLC36A1
   Evidence: PMID 11311135, 11742806, 15280038, 16785209, 9829974

2162. MAR05053
   glycine [lysosome] → glycine [cytosol]
   Genes: SLC36A1
   Evidence: PMID 16171773, 911815

2163. MAR05054
   histidine [lysosome] → histidine [cytosol]
   Genes: SLC36A1
   Evidence: PMID 14770310, 11004451, 15465786, 16082501, 17466261, 7718542, 10049700, 10072483, 10391915, 10574970, 11311135, 11389679, 11557028, 11564694, 11742812, 11827462, 12117417, 12824232, 14574404, 7690540, 9751058, 9759917, 12883891, 16288981, 1904693, 4424190, 6432599, 9868191

2164. MAR05055
   leucine [lysosome] → leucine [cytosol]
   Genes: SLC36A1
   Evidence: PMID 911815, 12930836, 16288981

2165. MAR05056
   lysine [lysosome] → lysine [cytosol]
   Genes: SLC36A1
   Evidence: PMID 17466261, 7718542, 10049700, 10072483, 10391915, 10574970, 11004451, 11311135, 11389679, 11557028, 11564694, 11742812, 11827462, 12117417, 12824232, 14574404, 14770310, 7690540, 9751058, 9759917, 12883891, 16288981, 1904693, 4424190, 6432599, 9868191, 15465786, 16082501

2166. MAR05057
   methionine [lysosome] → methionine [cytosol]
   Genes: SLC36A1
   Evidence: PMID 12930836, 16288981, 911815, 10049700, 10574970, 11389679, 11557028, 11564694, 12824232, 14574404

2167. MAR05058
   phenylalanine [lysosome] → phenylalanine [cytosol]
   Genes: SLC36A1
   Evidence: PMID 10049700, 10574970, 11389679, 11557028, 11564694, 12824232, 14574404

2168. MAR05059
   proline [lysosome] → proline [cytosol]
   Genes: SLC36A1
   Evidence: PMID 11004451, 911815

2169. MAR05060
   serine [lysosome] → serine [cytosol]
   Genes: SLC36A1
   Evidence: PMID 11004451, 911815

2170. MAR05061
   tryptophan [lysosome] → tryptophan [cytosol]
   Genes: SLC36A1

2171. MAR05062
   tyrosine [lysosome] → tyrosine [cytosol]
   Genes: OCA2 or SLC36A1
   Evidence: PMID 12930836, 16288981, 911815, 10049700, 10574970, 11389679, 11557028, 11564694, 12824232, 14574404

2172. MAR05063
   valine [lysosome] → valine [cytosol]
   Genes: SLC36A1

2173. MAR05064
   alanine [lysosome] → alanine [cytosol]
   Genes: SLC36A1
   Evidence: PMID 4684694, 911815

2174. MAR05065
   isoleucine [lysosome] → isoleucine [cytosol]
   Genes: SLC36A1
   Evidence: PMID 11004451, 11078698, 11311135, 11742806, 16785209, 911815

2175. MAR05066
   threonine [lysosome] → threonine [cytosol]
   Genes: SLC36A1
   Evidence: PMID 911815

2176. MAR05067
   glutamate [lysosome] → glutamate [cytosol]
   Genes: SLC36A1

2177. MAR05226
   GM2A [cytosol] → GM2A [lysosome]

2178. MAR05228
   apocytochrome-C [cytosol] → apocytochrome-C [lysosome]

2179. MAR05230
   LPL [cytosol] → LPL [lysosome]

2180. MAR07199
   [protein]-L-serine [cytosol] ⇌ [protein]-L-serine [lysosome]

2181. MAR07198
   [protein]-L-serine [lysosome] ⇌ [protein]-L-serine [endoplasmic reticulum]

2182. MAR07432
   [protein]-L-serine [Golgi apparatus] ⇌ [protein]-L-serine [lysosome]

2183. MAR07252
   D-xylose [lysosome] → D-xylose [cytosol]

2184. MAR08867
   D-xylose [cytosol] ⇌ D-xylose [extracellular]
   Genes: SLC2A3

2185. MAR07283
   [protein]-L-asparagine [cytosol] ⇌ [protein]-L-asparagine [lysosome]

2186. MAR07284
   [protein]-L-asparagine [lysosome] ⇌ [protein]-L-asparagine [endoplasmic reticulum]

2187. MAR07430
   mannose [lysosome] → mannose [cytosol]

2188. MAR04973
   mannose [cytosol] ⇌ mannose [extracellular]
   Genes: SLC2A3 or SLC2A1 or SLC2A2
   Evidence: PMID 12750891

2189. MAR04975
   mannose [extracellular] + Na+ [extracellular] → mannose [cytosol] + Na+ [cytosol]
   Genes: SLC5A9

2190. MAR07470
   UDP-N-acetyl-D-galactosamine [cytosol] ⇌ UDP-N-acetyl-D-galactosamine [lysosome]

2191. MAR07710
   adenine [cytosol] ⇌ adenine [lysosome]
   Genes: SLC29A3

2192. MAR07711
   AMP [cytosol] ⇌ AMP [lysosome]

2193. MAR07720
   CMP [cytosol] ⇌ CMP [lysosome]

2194. MAR07724
   dTMP [cytosol] ⇌ dTMP [lysosome]

2195. MAR07730
   CoA [cytosol] ⇌ CoA [lysosome]

2196. MAR07732
   dephospho-CoA [cytosol] ⇌ dephospho-CoA [lysosome]

2197. MAR07762
   H2O2 [cytosol] ⇌ H2O2 [lysosome]

2198. MAR07799
   ATP [cytosol] + 3 H+ [cytosol] + H2O [cytosol] → ADP [cytosol] + 4 H+ [lysosome] + Pi [cytosol]
   Genes: ATP6V0A1 or ATP6V1H or ATP6AP1 or ATP6V0A4 or TCIRG1 or ATP6V0B or ATP6V0D2 or ATP6V0D1 or ATP6V0A2 or ATP6V0C

2199. MAR07907
   de-Fuc form of PA6 [extracellular] → de-Fuc form of PA6 [lysosome]

2200. MAR07927
   10-formyl-THF [cytosol] ⇌ 10-formyl-THF [lysosome]

2201. MAR08118
   pentaglutamyl-folate(DHF) [cytosol] → pentaglutamyl-folate(DHF) [lysosome]

2202. MAR08131
   dihydrofolate [cytosol] ⇌ dihydrofolate [lysosome]

2203. MAR08196
   beta-GalNAc-globoside [cytosol] ⇌ beta-GalNAc-globoside [lysosome]

2204. MAR08200
   alpha-GalNAc-globoside [cytosol] ⇌ alpha-GalNAc-globoside [lysosome]

2205. MAR08203
   globoside [cytosol] ⇌ globoside [lysosome]

2206. MAR08208
   sulfatide galactocerebroside [cytosol] ⇌ sulfatide galactocerebroside [lysosome]

2207. MAR08216
   digalactosylceramide [cytosol] ⇌ digalactosylceramide [lysosome]

2208. MAR08370
   N-acetylgalactosamine [lysosome] → N-acetylgalactosamine [cytosol]

2209. MAR08193
   N-acetylgalactosamine [cytosol] ⇌ N-acetylgalactosamine [Golgi apparatus]

2210. N-Acetylgalactosamine Export (MAR11322)
   N-acetylgalactosamine [cytosol] → N-acetylgalactosamine [extracellular]
   Evidence: PMID 25901891

2211. MAR08491
   dAMP [cytosol] ⇌ dAMP [lysosome]

2212. MAR08588
   maltose [cytosol] ⇌ maltose [lysosome]

2213. MAR08590
   maltotriose [cytosol] ⇌ maltotriose [lysosome]

2214. MAR08753
   methanol [cytosol] ⇌ methanol [lysosome]

2215. MAR08765
   galactose [lysosome] → galactose [cytosol]

2216. MAR04858
   galactose [cytosol] ⇌ galactose [extracellular]
   Genes: SLC2A3 or SLC2A1 or SLC2A8 or SLC2A2 or SLC2A10
   Evidence: PMID 11780753, 11882499, 12750891, 16669350, 1701966, 3399500

2217. MAR08876
   galactose [extracellular] + Na+ [extracellular] → galactose [cytosol] + Na+ [cytosol]
   Genes: SLC5A9

2218. D-Galactose Transport via Proton Symport (MAR11410), EC 2.4.1.92
   galactose [extracellular] + 2 H+ [extracellular] ⇌ galactose [cytosol] + 2 H+ [cytosol]
   Genes: SLC5A1
   Evidence: PMID 11024018, 11034615, 12748858, 2490366, 8063771

2219. MAR08877
   galactose [extracellular] + 2 Na+ [extracellular] → galactose [cytosol] + 2 Na+ [cytosol]
   Genes: SLC5A1

2220. Transport of D-Galactose from Extracellular Space to Cytosol of Mucosal Cells in Small Intestine (MAR06894)
   ATP [cytosol] + galactose [extracellular] + H2O [cytosol] + 2 Na+ [extracellular] → ADP [cytosol] + galactose [cytosol] + H+ [cytosol] + 2 Na+ [cytosol] + Pi [cytosol]
   Genes: SLC5A1
   Evidence: PMID 20522896, 14642859
   Note: https://books.google.se/books/about/Advanced_Nutrition_and_Human_Metabolism.html?id=6CBrPX8oIX8C Sareen S. Gropper, Jack L. Smith, James L. Groff (2009) Advanced nutrition and human metabolism, Wadsworth cengage learning, 5th edition, page 71-72

2221. MAR08858
   UDP [cytosol] ⇌ UDP [lysosome]

2222. MAR08875
   6-deoxy-L-galactose [lysosome] → 6-deoxy-L-galactose [cytosol]

2223. MAR08885
   glucose [lysosome] → glucose [cytosol]

2224. MAR05029
   glucose [cytosol] ⇌ glucose [extracellular]
   Genes: SLC2A3 or SLC2A9 or SLC2A1 or SLC2A11 or SLC2A8 or SLC5A2 or SLC2A5 or SLC2A12 or SLC2A6 or SLC2A2 or SLC2A4 or SLC2A10
   Evidence: PMID 11780753, 11780754, 11882499, 16314530, 16669350, 9770484

2225. MAR05450
   glucose [extracellular] + Na+ [extracellular] → glucose [cytosol] + Na+ [cytosol]
   Genes: SLC5A9 or SLC5A2 or SLC5A12 or SLC5A10 or SLC5A11
   Evidence: PMID 12748858

2226. MAR07675
   glucose [cytosol] ⇌ glucose [Golgi apparatus]
   Genes: SLC2A1

2227. MAR05027
   glucose [cytosol] ⇌ glucose [endoplasmic reticulum]
   Genes: SLC2A1
   Evidence: PMID 11780753, 11780754, 11882499, 16314530, 16669350, 9770484

2228. Glucose Transport via Membrane Vesicle (MAR01377), EC 3.2.1.31
   glucose [endoplasmic reticulum] → glucose [extracellular]
   Evidence: PMID 11882499

2229. MAR08884
   glucose [extracellular] + 2 Na+ [extracellular] → glucose [cytosol] + 2 Na+ [cytosol]
   Genes: SLC5A1

2230. Transport of D-Glucose  via Proton Symport (MAR01378), EC 3.2.1.50
   glucose [extracellular] + 2 H+ [extracellular] ⇌ glucose [cytosol] + 2 H+ [cytosol]
   Genes: SLC5A1
   Evidence: PMID 11024018, 11034615, 12748858, 2490366, 8063771

2231. Transport of D-Glucose from Extracellular Space to Cytosol of Mucosal Cells in Small Intestine (MAR06895)
   ATP [cytosol] + glucose [extracellular] + H2O [cytosol] + 2 Na+ [extracellular] → ADP [cytosol] + glucose [cytosol] + H+ [cytosol] + 2 Na+ [cytosol] + Pi [cytosol]
   Genes: SLC5A1
   Evidence: PMID 20522896, 14642859
   Note: https://books.google.se/books/about/Advanced_Nutrition_and_Human_Metabolism.html?id=6CBrPX8oIX8C Sareen S. Gropper, Jack L. Smith, James L. Groff (2009) Advanced nutrition and human metabolism, Wadsworth cengage learning, 5th edition, page 71-72

2232. MAR08908
   H+ [cytosol] + L-iduronic acid [cytosol] ⇌ H+ [lysosome] + L-iduronic acid [lysosome]
   Genes: SLC17A5

2233. MAR09672
   fatty acid pool [lysosome] → fatty acid pool [cytosol]

2234. MAR08720
   fatty acid pool [cytosol] → fatty acid pool [extracellular]

2235. fatty acid pool transport (Cytosol to Peroxisome) (MAR10039)
   fatty acid pool [cytosol] ⇌ fatty acid pool [peroxisome]

2236. MAR00612
   CDP-diacylglycerol-LD-PI pool [lysosome] → CDP-diacylglycerol-LD-PI pool [endoplasmic reticulum]

2237. MAR05248
   TAG-LD pool [lysosome] → TAG-LD pool [endoplasmic reticulum]
   Evidence: PMID 10856719

2238. MAR00664
   TAG-LD pool [cytosol] ⇌ TAG-LD pool [endoplasmic reticulum]
   Genes: DAGLA or DAGLB
   Evidence: PMID 10856719

2239. MAR05250
   PI pool [lysosome] → PI pool [endoplasmic reticulum]

2240. MAR00467
   PI pool [cytosol] ⇌ PI pool [endoplasmic reticulum]

2241. MAR05251
   PC-LD pool [lysosome] → PC-LD pool [endoplasmic reticulum]

2242. MAR00461
   PC-LD pool [cytosol] ⇌ PC-LD pool [endoplasmic reticulum]
   Genes: PCTP

2243. MAR05252
   PE-LD pool [lysosome] → PE-LD pool [endoplasmic reticulum]

2244. MAR00464
   PE-LD pool [cytosol] ⇌ PE-LD pool [endoplasmic reticulum]

2245. Transport of Lysophosphatidylethanolamine (MAR07178)
   2 PE-LD pool [cytosol] ⇌ 2 PE-LD pool [endoplasmic reticulum]
   Genes: FABP1
   Evidence: PMID 9555061, 18511927, 9054409, 9082452, 19019918
   Note: https://doi.org/doi:10.7282/T3VX0GPX

2246. MAR05253
   PS-LD pool [lysosome] → PS-LD pool [endoplasmic reticulum]

2247. MAR00466
   PS-LD pool [cytosol] ⇌ PS-LD pool [endoplasmic reticulum]

2248. MAR05255
   2-lysolecithin pool [lysosome] → 2-lysolecithin pool [endoplasmic reticulum]

2249. MAR00462
   2-lysolecithin pool [cytosol] ⇌ 2-lysolecithin pool [endoplasmic reticulum]

2250. MAR09738
   (10Z)-heptadecenoic acid [lysosome] → (10Z)-heptadecenoic acid [cytosol]

2251. MAR09739
   (11Z,14Z)-eicosadienoic acid [lysosome] → (11Z,14Z)-eicosadienoic acid [cytosol]

2252. MAR09740
   (11Z,14Z,17Z)-eicosatrienoic acid [lysosome] → (11Z,14Z,17Z)-eicosatrienoic acid [cytosol]

2253. MAR09741
   (13Z)-eicosenoic acid [lysosome] → (13Z)-eicosenoic acid [cytosol]

2254. MAR09742
   (13Z)-octadecenoic acid [lysosome] → (13Z)-octadecenoic acid [cytosol]

2255. MAR09743
   (13Z,16Z)-docosadienoic acid [lysosome] → (13Z,16Z)-docosadienoic acid [cytosol]

2256. MAR09744
   (4Z,7Z,10Z,13Z,16Z)-DPA [lysosome] → (4Z,7Z,10Z,13Z,16Z)-DPA [cytosol]

2257. MAR09745
   (6Z,9Z)-octadecadienoic acid [lysosome] → (6Z,9Z)-octadecadienoic acid [cytosol]

2258. MAR09746
   (6Z,9Z,12Z,15Z,18Z)-TPA [lysosome] → (6Z,9Z,12Z,15Z,18Z)-TPA [cytosol]

2259. MAR09747
   (6Z,9Z,12Z,15Z,18Z,21Z)-THA [lysosome] → (6Z,9Z,12Z,15Z,18Z,21Z)-THA [cytosol]

2260. MAR09748
   (7Z)-octadecenoic acid [lysosome] → (7Z)-octadecenoic acid [cytosol]

2261. MAR09749
   (7Z)-tetradecenoic acid [lysosome] → (7Z)-tetradecenoic acid [cytosol]

2262. MAR09750
   (9E)-tetradecenoic acid [lysosome] → (9E)-tetradecenoic acid [cytosol]

2263. MAR09751
   (9Z,12Z,15Z,18Z)-TTA [lysosome] → (9Z,12Z,15Z,18Z)-TTA [cytosol]

2264. MAR09752
   (9Z,12Z,15Z,18Z,21Z)-TPA [lysosome] → (9Z,12Z,15Z,18Z,21Z)-TPA [cytosol]

2265. MAR09753
   10,13,16,19-docosatetraenoic acid [lysosome] → 10,13,16,19-docosatetraenoic acid [cytosol]

2266. MAR09754
   10,13,16-docosatriynoic acid [lysosome] → 10,13,16-docosatriynoic acid [cytosol]

2267. MAR09755
   12,15,18,21-tetracosatetraenoic acid [lysosome] → 12,15,18,21-tetracosatetraenoic acid [cytosol]

2268. MAR09756
   13,16,19-docosatrienoic acid [lysosome] → 13,16,19-docosatrienoic acid [cytosol]

2269. MAR09757
   7-palmitoleic acid [lysosome] → 7-palmitoleic acid [cytosol]

2270. MAR09758
   8,11-eicosadienoic acid [lysosome] → 8,11-eicosadienoic acid [cytosol]

2271. MAR09759
   9-eicosenoic acid [lysosome] → 9-eicosenoic acid [cytosol]

2272. MAR09760
   9-heptadecylenic acid [lysosome] → 9-heptadecylenic acid [cytosol]

2273. MAR09761
   adrenic acid [lysosome] → adrenic acid [cytosol]

2274. MAR09762
   arachidonate [lysosome] → arachidonate [cytosol]

2275. MAR09763
   behenic acid [lysosome] → behenic acid [cytosol]

2276. MAR09764
   cerotic acid [lysosome] → cerotic acid [cytosol]

2277. MAR09765
   cis-cetoleic acid [lysosome] → cis-cetoleic acid [cytosol]

2278. MAR09766
   cis-erucic acid [lysosome] → cis-erucic acid [cytosol]

2279. MAR09767
   cis-gondoic acid [lysosome] → cis-gondoic acid [cytosol]

2280. MAR09768
   cis-vaccenic acid [lysosome] → cis-vaccenic acid [cytosol]

2281. MAR09769
   DHA [lysosome] → DHA [cytosol]

2282. MAR09770
   dihomo-gamma-linolenate [lysosome] → dihomo-gamma-linolenate [cytosol]

2283. MAR09771
   DPA [lysosome] → DPA [cytosol]

2284. MAR09772
   eicosanoate [lysosome] → eicosanoate [cytosol]

2285. MAR09773
   elaidate [lysosome] → elaidate [cytosol]

2286. MAR09774
   EPA [lysosome] → EPA [cytosol]

2287. MAR09775
   gamma-linolenate [lysosome] → gamma-linolenate [cytosol]

2288. MAR09776
   henicosanoic acid [lysosome] → henicosanoic acid [cytosol]

2289. MAR09777
   lauric acid [lysosome] → lauric acid [cytosol]

2290. MAR09778
   lignocerate [lysosome] → lignocerate [cytosol]

2291. MAR09779
   linoleate [lysosome] → linoleate [cytosol]

2292. MAR09780
   linolenate [lysosome] → linolenate [cytosol]

2293. MAR09781
   margaric acid [lysosome] → margaric acid [cytosol]

2294. MAR09782
   mead acid [lysosome] → mead acid [cytosol]

2295. MAR09783
   myristic acid [lysosome] → myristic acid [cytosol]

2296. MAR09784
   nervonic acid [lysosome] → nervonic acid [cytosol]

2297. MAR00339
   ATP [cytosol] + H2O [cytosol] + nervonic acid [cytosol] → ADP [cytosol] + H+ [cytosol] + nervonic acid [extracellular] + Pi [cytosol]
   Genes: ABCA1

2298. MAR00336
   nervonic acid [extracellular] → nervonic acid [cytosol]
   Genes: SLC27A6 or FABP3 or SLC27A1 or CD36 or SLC27A3 or FABP2 or FABP1 or FABP7 or FABP5 or SLC27A4 or FABP6 or FABP4 or FABP12 or FABP9

2299. MAR08947, EC 6.2.1.-
   Na+ [extracellular] + nervonic acid [extracellular] → Na+ [cytosol] + nervonic acid [cytosol]
   Genes: SLC27A6 or SLC27A1 or SLC27A3 or SLC27A4

2300. Transport of 15-Tetracosenoate, Diffusion (MAR11581)
   ATP [cytosol] + H2O [cytosol] + nervonic acid [extracellular] → ADP [cytosol] + H+ [cytosol] + nervonic acid [cytosol] + Pi [cytosol]
   Genes: SLC27A5 or SLC27A6 or SLC27A1 or SLC27A2 or SLC27A3 or SLC27A4
   Evidence: PMID 16868315, 17901542, 16357361, 17495600

2301. MAR09785
   nonadecylic acid [lysosome] → nonadecylic acid [cytosol]

2302. MAR00281
   ATP [cytosol] + H2O [cytosol] + nonadecylic acid [cytosol] → ADP [cytosol] + H+ [cytosol] + nonadecylic acid [extracellular] + Pi [cytosol]
   Genes: ABCA1

2303. MAR00278
   nonadecylic acid [extracellular] → nonadecylic acid [cytosol]
   Genes: SLC27A6 or FABP3 or SLC27A1 or CD36 or SLC27A3 or FABP2 or FABP1 or FABP7 or FABP5 or SLC27A4 or FABP6 or FABP4 or FABP12 or FABP9

2304. MAR09786
   oleate [lysosome] → oleate [cytosol]

2305. MAR00265
   ATP [cytosol] + H2O [cytosol] + oleate [cytosol] → ADP [cytosol] + H+ [cytosol] + oleate [extracellular] + Pi [cytosol]
   Genes: ABCA1
   Evidence: PMID 16858612

2306. MAR00262
   oleate [extracellular] → oleate [cytosol]
   Genes: SLC27A6 or FABP3 or SLC27A1 or CD36 or SLC27A3 or FABP2 or FABP1 or FABP7 or FABP5 or SLC27A4 or FABP6 or FABP4 or FABP12 or FABP9
   Evidence: PMID 12883891, 12856180, 11023036, 1554704, 18021224, 4553030, 793184, 8725559, 8781017, 12739169

2307. MAR08940, EC 6.2.1.-
   Na+ [extracellular] + oleate [extracellular] → Na+ [cytosol] + oleate [cytosol]
   Genes: SLC27A6 or SLC27A1 or SLC27A3 or SLC27A4

2308. Uptake of Octadecenoate (MAR07156)
   ATP [cytosol] + CoA [cytosol] + oleate [extracellular] → AMP [cytosol] + oleoyl-CoA [cytosol] + PPi [cytosol]
   Genes: SLC27A4
   Evidence: PMID 10518211, 20086080, 12856180, 26635907

2309. Fatty Acid Intracellular Transport (MAR01562)
   oleoyl-CoA [cytosol] ⇌ oleoyl-CoA [peroxisome]

2310. Postulated Transport Reaction (MAR02377), EC 2.3.1.86
   oleoyl-CoA [cytosol] ⇌ oleoyl-CoA [mitochondria]

2311. MAR09787
   omega-3-arachidonic acid [lysosome] → omega-3-arachidonic acid [cytosol]

2312. MAR00359
   ATP [cytosol] + H2O [cytosol] + omega-3-arachidonic acid [cytosol] → ADP [cytosol] + H+ [cytosol] + omega-3-arachidonic acid [extracellular] + Pi [cytosol]
   Genes: ABCA1

2313. MAR00356
   omega-3-arachidonic acid [extracellular] → omega-3-arachidonic acid [cytosol]
   Genes: SLC27A6 or FABP3 or SLC27A1 or CD36 or SLC27A3 or FABP2 or FABP1 or FABP7 or FABP5 or SLC27A4 or FABP6 or FABP4 or FABP12 or FABP9

2314. MAR09788
   palmitate [lysosome] → palmitate [cytosol]

2315. MAR09789
   palmitolate [lysosome] → palmitolate [cytosol]

2316. MAR09790
   pentadecylic acid [lysosome] → pentadecylic acid [cytosol]

2317. MAR00215
   ATP [cytosol] + H2O [cytosol] + pentadecylic acid [cytosol] → ADP [cytosol] + H+ [cytosol] + pentadecylic acid [extracellular] + Pi [cytosol]
   Genes: ABCA1

2318. MAR00212
   pentadecylic acid [extracellular] → pentadecylic acid [cytosol]
   Genes: SLC27A6 or FABP3 or SLC27A1 or CD36 or SLC27A3 or FABP2 or FABP1 or FABP7 or FABP5 or SLC27A4 or FABP6 or FABP4 or FABP12 or FABP9

2319. MAR09791
   physeteric acid [lysosome] → physeteric acid [cytosol]

2320. MAR00211
   ATP [cytosol] + H2O [cytosol] + physeteric acid [cytosol] → ADP [cytosol] + H+ [cytosol] + physeteric acid [extracellular] + Pi [cytosol]
   Genes: ABCA1

2321. MAR00208
   physeteric acid [extracellular] → physeteric acid [cytosol]
   Genes: SLC27A6 or FABP3 or SLC27A1 or CD36 or SLC27A3 or FABP2 or FABP1 or FABP7 or FABP5 or SLC27A4 or FABP6 or FABP4 or FABP12 or FABP9

2322. MAR09792
   stearate [lysosome] → stearate [cytosol]

2323. MAR00253
   ATP [cytosol] + H2O [cytosol] + stearate [cytosol] → ADP [cytosol] + H+ [cytosol] + Pi [cytosol] + stearate [extracellular]
   Genes: ABCA1
   Evidence: PMID 16858612

2324. MAR00248
   stearate [extracellular] → stearate [cytosol]
   Genes: SLC27A6 or FABP3 or SLC27A1 or CD36 or SLC27A3 or FABP2 or FABP1 or FABP7 or FABP5 or SLC27A4 or FABP6 or FABP4 or FABP12 or FABP9
   Evidence: PMID 12883891, 12856180, 11023036, 1554704, 18021224, 4553030, 793184, 8725559, 8781017, 12739169

2325. MAR08941, EC 6.2.1.-
   Na+ [extracellular] + stearate [extracellular] → Na+ [cytosol] + stearate [cytosol]
   Genes: SLC27A6 or SLC27A1 or SLC27A3 or SLC27A4

2326. Uptake of Octadecanoate (N-C18:0) (MAR08983)
   ATP [cytosol] + CoA [cytosol] + stearate [extracellular] → AMP [cytosol] + PPi [cytosol] + stearoyl-CoA [cytosol]
   Evidence: PMID 10518211, 20086080, 12856180, 26635907

2327. Fatty Acid Intracellular Transport (MAR01719), EC 2.4.99.7
   stearoyl-CoA [cytosol] ⇌ stearoyl-CoA [peroxisome]

2328. Transport of Stearoyl Coenzyme A from Cytosol to Peroxisomes (MAR06812)
   ATP [cytosol] + H2O [cytosol] + stearoyl-CoA [cytosol] → ADP [cytosol] + H+ [cytosol] + Pi [cytosol] + stearoyl-CoA [peroxisome]
   Genes: ABCD1
   Evidence: PMID 10856709, 9063439, 11257506

2329. MAR09793
   stearidonic acid [lysosome] → stearidonic acid [cytosol]
   Genes: SLC27A5

2330. MAR00355
   ATP [cytosol] + H2O [cytosol] + stearidonic acid [cytosol] → ADP [cytosol] + H+ [cytosol] + Pi [cytosol] + stearidonic acid [extracellular]
   Genes: ABCA1

2331. MAR00352
   stearidonic acid [extracellular] → stearidonic acid [cytosol]
   Genes: SLC27A6 or FABP3 or SLC27A1 or CD36 or SLC27A3 or FABP2 or FABP1 or FABP7 or FABP5 or SLC27A4 or FABP6 or FABP4 or FABP12 or FABP9

2332. MAR09794
   tricosanoic acid [lysosome] → tricosanoic acid [cytosol]

2333. MAR00329
   ATP [cytosol] + H2O [cytosol] + tricosanoic acid [cytosol] → ADP [cytosol] + H+ [cytosol] + Pi [cytosol] + tricosanoic acid [extracellular]
   Genes: ABCA1

2334. MAR00326
   tricosanoic acid [extracellular] → tricosanoic acid [cytosol]
   Genes: SLC27A6 or FABP3 or SLC27A1 or CD36 or SLC27A3 or FABP2 or FABP1 or FABP7 or FABP5 or SLC27A4 or FABP6 or FABP4 or FABP12 or FABP9

2335. MAR09795
   tridecylic acid [lysosome] → tridecylic acid [cytosol]

2336. MAR00194
   ATP [cytosol] + H2O [cytosol] + tridecylic acid [cytosol] → ADP [cytosol] + H+ [cytosol] + Pi [cytosol] + tridecylic acid [extracellular]
   Genes: ABCA1

2337. MAR00191
   tridecylic acid [extracellular] → tridecylic acid [cytosol]
   Genes: SLC27A6 or FABP3 or SLC27A1 or CD36 or SLC27A3 or FABP2 or FABP1 or FABP7 or FABP5 or SLC27A4 or FABP6 or FABP4 or FABP12 or FABP9

2338. MAR09796
   ximenic acid [lysosome] → ximenic acid [cytosol]

2339. MAR00347
   ATP [cytosol] + H2O [cytosol] + ximenic acid [cytosol] → ADP [cytosol] + H+ [cytosol] + Pi [cytosol] + ximenic acid [extracellular]
   Genes: ABCA1

2340. MAR00344
   ximenic acid [extracellular] → ximenic acid [cytosol]
   Genes: SLC27A6 or FABP3 or SLC27A1 or CD36 or SLC27A3 or FABP2 or FABP1 or FABP7 or FABP5 or SLC27A4 or FABP6 or FABP4 or FABP12 or FABP9

2341. MAR00652
   CDP-ethanolamine [cytosol] ⇌ CDP-ethanolamine [Golgi apparatus]

2342. MAR00717
   CMP [cytosol] ⇌ CMP [Golgi apparatus]

2343. MAR00731
   ceramide pool [cytosol] → ceramide pool [Golgi apparatus]
   Genes: CERT1

2344. MAR00732
   CoA [cytosol] ⇌ CoA [Golgi apparatus]

2345. MAR04892
   H2O [cytosol] ⇌ H2O [Golgi apparatus]

2346. MAR04902
   O2 [cytosol] ⇌ O2 [Golgi apparatus]

2347. MAR04955
   disialyl-T antigen [Golgi apparatus] → disialyl-T antigen [cytosol]

2348. MAR07173
   disialyl-T antigen [cytosol] ⇌ disialyl-T antigen [extracellular]

2349. MAR06578
   ATP [cytosol] ⇌ ATP [Golgi apparatus]
   Genes: ARCN1 or COPE or COPA or COPB1 or COPG1 or COPB2

2350. MAR07201
   Xyl-L-Ser-[protein] [endoplasmic reticulum] → Xyl-L-Ser-[protein] [Golgi apparatus]

2351. MAR07431
   [protein]-L-serine [cytosol] ⇌ [protein]-L-serine [Golgi apparatus]

2352. MAR07435
   UDP-N-acetylglucosamine [cytosol] → UDP-N-acetylglucosamine [Golgi apparatus]

2353. MAR07434
   UDP-N-acetylglucosamine [cytosol] + UMP [Golgi apparatus] ⇌ UDP-N-acetylglucosamine [Golgi apparatus] + UMP [cytosol]
   Genes: SLC35D2

2354. MAR07715
   UMP [cytosol] ⇌ UMP [lysosome]

2355. MAR00917
   UMP [cytosol] → UMP [Golgi apparatus]

2356. MAR00918
   UDP-galactose [cytosol] + UMP [Golgi apparatus] ⇌ UDP-galactose [Golgi apparatus] + UMP [cytosol]
   Genes: SLC35A3 or SLC35D2 or SLC35B4

2357. MAR04125
   UDP-xylose [cytosol] + UMP [Golgi apparatus] ⇌ UDP-xylose [Golgi apparatus] + UMP [cytosol]
   Genes: SLC35B4

2358. MAR07204
   UDP-glucuronate [cytosol] + UMP [Golgi apparatus] ⇌ UDP-glucuronate [Golgi apparatus] + UMP [cytosol]

2359. MAR07433
   UDP-N-acetyl-D-galactosamine [cytosol] + UMP [Golgi apparatus] ⇌ UDP-N-acetyl-D-galactosamine [Golgi apparatus] + UMP [cytosol]
   Genes: SLC35A2

2360. MAR08857
   UDP-glucose [cytosol] + UMP [Golgi apparatus] ⇌ UDP-glucose [Golgi apparatus] + UMP [cytosol]
   Genes: SLC35A3 or SLC35D2 or SLC35B4

2361. MAR04126
   UDP-xylose [endoplasmic reticulum] + UMP [cytosol] → UDP-xylose [cytosol] + UMP [endoplasmic reticulum]
   Evidence: PMID 9759482

2362. MAR04879
   UDP-glucose [cytosol] + UMP [endoplasmic reticulum] ⇌ UDP-glucose [endoplasmic reticulum] + UMP [cytosol]
   Evidence: PMID 9759482

2363. MAR04878
   UDP-glucose [cytosol] ⇌ UDP-glucose [endoplasmic reticulum]
   Evidence: PMID 7050120

2364. MAR04880
   UDP-glucuronate [cytosol] + UMP [endoplasmic reticulum] ⇌ UDP-glucuronate [endoplasmic reticulum] + UMP [cytosol]
   Genes: SLC35D1
   Evidence: PMID 9759482

2365. MAR04123
   UDP-glucuronate [cytosol] ⇌ UDP-glucuronate [endoplasmic reticulum]
   Evidence: PMID 16611737, 18307097

2366. MAR08369
   UDP-N-acetyl-D-galactosamine [cytosol] + UMP [endoplasmic reticulum] ⇌ UDP-N-acetyl-D-galactosamine [endoplasmic reticulum] + UMP [cytosol]
   Genes: SLC35D1

2367. MAR08859
   UMP [cytosol] ⇌ UMP [endoplasmic reticulum]

2368. MAR04881
   UDP-N-acetylglucosamine [cytosol] + UMP [endoplasmic reticulum] → UDP-N-acetylglucosamine [endoplasmic reticulum] + UMP [cytosol]
   Genes: SLC35D2
   Evidence: PMID 12759756, 17466261, 9759482

2369. MAR06385
   UDP-galactose [cytosol] + UMP [endoplasmic reticulum] → UDP-galactose [endoplasmic reticulum] + UMP [cytosol]
   Genes: SLC35A2
   Evidence: PMID 12759756

2370. MAR07437
   sialyl-Tn antigen [Golgi apparatus] → sialyl-Tn antigen [cytosol]

2371. MAR07184
   sialyl-Tn antigen [cytosol] ⇌ sialyl-Tn antigen [extracellular]

2372. MAR07693
   CMP [Golgi apparatus] + CMP-N-acetylneuraminate [cytosol] ⇌ CMP [cytosol] + CMP-N-acetylneuraminate [Golgi apparatus]
   Genes: SLC35A1

2373. MAR07694
   H+ [cytosol] + K+ [Golgi apparatus] ⇌ H+ [Golgi apparatus] + K+ [cytosol]
   Genes: SLC9A7 or SLC9A8

2374. MAR07695
   H+ [cytosol] + Na+ [Golgi apparatus] ⇌ H+ [Golgi apparatus] + Na+ [cytosol]
   Genes: SLC9A7 or SLC9A8

2375. MAR07740
   PAPS [cytosol] ⇌ PAPS [Golgi apparatus]
   Genes: SLC35B2

2376. MAR07743
   GDP [cytosol] + H+ [cytosol] ⇌ GDP [Golgi apparatus] + H+ [Golgi apparatus]
   Genes: KPNA6 or XPO7 or XPO6

2377. MAR07793
   H+ [cytosol] ⇌ H+ [Golgi apparatus]

2378. MAR08084
   cGMP [cytosol] ⇌ cGMP [Golgi apparatus]

2379. MAR08086
   cAMP [cytosol] ⇌ cAMP [Golgi apparatus]

2380. MAR08153
   gal-glcnac-gal-globoside [cytosol] ⇌ gal-glcnac-gal-globoside [Golgi apparatus]

2381. MAR08157
   sialyl(1,3)-sialyl(2,6)-galactosylgloboside [cytosol] ⇌ sialyl(1,3)-sialyl(2,6)-galactosylgloboside [Golgi apparatus]

2382. MAR08160
   sialyl(2,3)-sialyl(2,6)-galactosylgloboside [cytosol] ⇌ sialyl(2,3)-sialyl(2,6)-galactosylgloboside [Golgi apparatus]

2383. MAR08163
   disialylgalactosylgloboside [cytosol] ⇌ disialylgalactosylgloboside [Golgi apparatus]

2384. MAR08195
   beta-GalNAc-globoside [cytosol] ⇌ beta-GalNAc-globoside [Golgi apparatus]

2385. MAR08199
   alpha-GalNAc-globoside [cytosol] ⇌ alpha-GalNAc-globoside [Golgi apparatus]

2386. MAR08205
   D-galactosyl-N-acylsphingosine [cytosol] ⇌ D-galactosyl-N-acylsphingosine [Golgi apparatus]

2387. MAR08207
   sulfatide galactocerebroside [cytosol] ⇌ sulfatide galactocerebroside [Golgi apparatus]

2388. MAR08213
   digalactosylceramidesulfate [cytosol] ⇌ digalactosylceramidesulfate [Golgi apparatus]

2389. MAR08215
   digalactosylceramide [cytosol] ⇌ digalactosylceramide [Golgi apparatus]

2390. MAR08222
   fucosyl-galactosylgloboside [cytosol] ⇌ fucosyl-galactosylgloboside [Golgi apparatus]

2391. MAR08230
   9-O-acetylated-GD3 [cytosol] ⇌ 9-O-acetylated-GD3 [Golgi apparatus]

2392. MAR08232
   9-O-acetylated-GT3 [cytosol] ⇌ 9-O-acetylated-GT3 [Golgi apparatus]

2393. MAR08241
   SM pool [cytosol] ⇌ SM pool [Golgi apparatus]

2394. Vesicle Transport of Sphingomyelin from Golgi to Extracellular (MAR12084)
   SM pool [Golgi apparatus] → SM pool [extracellular]

2395. Endocytosis of Sphingomyelin (MAR12085)
   ATP [lysosome] + H2O [lysosome] + SM pool [extracellular] → ADP [lysosome] + H+ [lysosome] + Pi [lysosome] + SM pool [lysosome]

2396. MAR08252
   galgalgalthcrm heparan sulfate [cytosol] ⇌ galgalgalthcrm heparan sulfate [Golgi apparatus]

2397. MAR08265
   fucacgalfucgalacglcgalgluside heparan sulfate [cytosol] ⇌ fucacgalfucgalacglcgalgluside heparan sulfate [Golgi apparatus]

2398. MAR08269
   fucgalfucgalacglcgalgluside heparan sulfate [cytosol] ⇌ fucgalfucgalacglcgalgluside heparan sulfate [Golgi apparatus]

2399. MAR08272
   glycolipid [cytosol] ⇌ glycolipid [Golgi apparatus]

2400. MAR08282
   galfuc12gal14acglcgalgluside heparan sulfate [cytosol] ⇌ galfuc12gal14acglcgalgluside heparan sulfate [Golgi apparatus]

2401. MAR08289
   type III A glycolipid [cytosol] ⇌ type III A glycolipid [Golgi apparatus]

2402. MAR08296
   type IIIAb [cytosol] ⇌ type IIIAb [Golgi apparatus]

2403. MAR08299
   galfucgalacglcgal14acglcgalgluside heparan sulfate [cytosol] ⇌ galfucgalacglcgal14acglcgalgluside heparan sulfate [Golgi apparatus]

2404. Blood Group Intracellular Transport (MAR01340), EC 3.2.1.23
   galfucgalacglcgal14acglcgalgluside heparan sulfate [Golgi apparatus] ⇌ G00083 [cytosol]

2405. MAR09646
   G00083 [cytosol] ⇌ G00083 [extracellular]

2406. MAR08303
   galgalfucfucgalacglcgalacglcgal14acglcgalgluside heparan sulfate [cytosol] ⇌ galgalfucfucgalacglcgalacglcgal14acglcgalgluside heparan sulfate [Golgi apparatus]

2407. MAR08310
   fucfucfucgalacglc13galacglcgal14acglcgalgluside heparan sulfate [cytosol] ⇌ fucfucfucgalacglc13galacglcgal14acglcgalgluside heparan sulfate [Golgi apparatus]

2408. MAR08312
   fucfuc132galacglcgal14acglcgalgluside heparan sulfate [cytosol] ⇌ fucfuc132galacglcgal14acglcgalgluside heparan sulfate [Golgi apparatus]

2409. MAR08314
   fucfucfucgalacglcgal14acglcgalgluside heparan sulfate [cytosol] ⇌ fucfucfucgalacglcgal14acglcgalgluside heparan sulfate [Golgi apparatus]

2410. MAR08320
   IV3Neu5Ac,III4Fuc-Lc4Cer [cytosol] ⇌ IV3Neu5Ac,III4Fuc-Lc4Cer [Golgi apparatus]

2411. MAR08323
   lacto-N-fucopentaosyl-III-ceramide [cytosol] ⇌ lacto-N-fucopentaosyl-III-ceramide [Golgi apparatus]

2412. MAR08328
   3,8-LD1 [cytosol] ⇌ 3,8-LD1 [Golgi apparatus]

2413. MAR08335
   III3Fuc-nLc6Cer [cytosol] ⇌ III3Fuc-nLc6Cer [Golgi apparatus]

2414. MAR08338
   VI3NeuAc-nLc6Cer [cytosol] ⇌ VI3NeuAc-nLc6Cer [Golgi apparatus]

2415. MAR08673
   CO2 [cytosol] ⇌ CO2 [Golgi apparatus]

2416. MAR08793
   PAP [Golgi apparatus] → PAP [cytosol]

2417. MAR08834
   Pi [Golgi apparatus] → Pi [cytosol]

2418. MAR08856
   UDP-galactose [cytosol] → UDP-galactose [Golgi apparatus]

2419. MAR08874
   IV3NeuAc,III3Fuc-nLc4Cer [cytosol] ⇌ IV3NeuAc,III3Fuc-nLc4Cer [Golgi apparatus]

2420. MAR08880
   GD1beta [cytosol] ⇌ GD1beta [Golgi apparatus]

2421. MAR08882
   GD1c [cytosol] ⇌ GD1c [Golgi apparatus]

2422. MAR08895
   GP1calpha [cytosol] ⇌ GP1calpha [Golgi apparatus]

2423. MAR08897
   GP1c [cytosol] ⇌ GP1c [Golgi apparatus]

2424. MAR08900
   GQ1balpha [cytosol] ⇌ GQ1balpha [Golgi apparatus]

2425. MAR08902
   GQ1b [cytosol] ⇌ GQ1b [Golgi apparatus]

2426. MAR08904
   GT1a [cytosol] ⇌ GT1a [Golgi apparatus]

2427. MAR08920
   mannose [Golgi apparatus] → mannose [cytosol]

2428. MAR09664
   1,2-diacylglycerol-LD-TAG pool [Golgi apparatus] → 1,2-diacylglycerol-LD-TAG pool [cytosol]

2429. MAR09665
   AMP [Golgi apparatus] ⇌ AMP [cytosol]

2430. MAR09666
   phosphatidate-LD-PC pool [Golgi apparatus] → phosphatidate-LD-PC pool [cytosol]

2431. phosphatidate-LD-PC pool transport(Cytosol to Mitochondria) (MAR10052)
   phosphatidate-LD-PC pool [cytosol] ⇌ phosphatidate-LD-PC pool [mitochondria]